# Metabolic pathways - Sulfodiicoccus acidiphilus (part 4 of 5)
KEGG pathway sacd01100
Organism: Sulfodiicoccus acidiphilus (Prokaryotes > Archaea > Thermoproteota > Sulfodiicoccus)
Projected from a reference pathway through KEGG orthologs, so not all of it need apply to this organism.

## Further reactions
* Ubiquinone + NADH + H+ => Ubiquinol + NAD+. Ubiquinone + NADH + H+ + 4 H+ <=> Ubiquinol + NAD+ + 4 H+ (R11945, EC 7.1.1.2). Catalysed by NADH-quinone oxidoreductase subunit C: HS1genome_0206; NADH-quinone oxidoreductase subunit I: HS1genome_0209; NADH-quinone oxidoreductase subunit J: HS1genome_0210; NADH-quinone oxidoreductase subunit K: HS1genome_0211; NADH-quinone oxidoreductase subunit N: HS1genome_0213; NADH-quinone oxidoreductase subunit L/M: HS1genome_0212.
* D-Ribose 5-phosphate <=> 5-Phospho-alpha-D-ribose 1-diphosphate. ATP + D-Ribose 5-phosphate <=> AMP + 5-Phospho-alpha-D-ribose 1-diphosphate (R01049, EC 2.7.6.1). Catalysed by ribose-phosphate pyrophosphokinase: HS1genome_0985.
* (Glc)3 (GlcNAc)2 (Man)9 (PP-Dol)1 + Protein asparagine <=> Dolichyl diphosphate + (Glc)3 (GlcNAc)2 (Man)9 (Asn)1. Protein asparagine + G00008 <=> Dolichyl diphosphate + G00009 (R05976, EC 2.4.99.18). Catalysed by dolichyl-diphosphooligosaccharide---protein glycosyltransferase: HS1genome_0992.
* ADP + Orthophosphate <=> ATP + H2O. ATP + H2O <=> ADP + Orthophosphate (R00086, EC 3.6.1.15). Catalysed by nucleoside-triphosphatase: HS1genome_2234.
* D-Ribose 5-phosphate + D-Glyceraldehyde 3-phosphate + L-Glutamine <=> Pyridoxal phosphate. D-Ribose 5-phosphate + D-Glyceraldehyde 3-phosphate + L-Glutamine <=> Pyridoxal phosphate + L-Glutamate + 3 H2O + Orthophosphate (R10089, EC 4.3.3.6). Catalysed by pyridoxal 5'-phosphate synthase pdxS subunit: HS1genome_2395; pyridoxal 5'-phosphate synthase pdxT subunit: HS1genome_2394.
* 2-Oxoadipate <=> Glutaryl-CoA. 2-Oxoadipate + CoA + NAD+ <=> Glutaryl-CoA + CO2 + NADH + H+ (R01933, EC 1.2.1.-). Catalysed by dihydrolipoyl dehydrogenase: HS1genome_0094, HS1genome_0101, HS1genome_0621.
* 3-Oxostearoyl-[acp] <=> (3R)-3-Hydroxyoctadecanoyl-[acyl-carrier protein]. 3-Oxostearoyl-[acp] + NADPH + H+ <=> (3R)-3-Hydroxyoctadecanoyl-[acyl-carrier protein] + NADP+ (R07763, EC 1.1.1.100). Catalysed by 3-oxoacyl-[acyl-carrier protein] reductase: HS1genome_0044, HS1genome_0449, HS1genome_1242, HS1genome_2166, HS1genome_2235.
* Octanoic acid <=> [Lipoyl-carrier protein E2]-N6-octanoyl-L-lysine. ATP + Octanoic acid + Lipoyl-carrier protein E2 <=> [Lipoyl-carrier protein E2]-N6-octanoyl-L-lysine + AMP + Diphosphate (R12429, EC 6.3.1.20). Catalysed by lipoate---protein ligase: HS1genome_0383, HS1genome_2183, HS1genome_2184.
* Retinol <=> Retinal. Retinol + NAD+ <=> Retinal + NADH + H+ (R02124, EC 1.1.1.1). Catalysed by alcohol dehydrogenase, propanol-preferring: HS1genome_1696, HS1genome_1845, HS1genome_2012, HS1genome_2197.
* Links beta-Carotene and Zeaxanthin. beta-Carotene + 4 Reduced ferredoxin + 2 H+ + 2 Oxygen <=> Zeaxanthin + 4 Oxidized ferredoxin + 2 H2O (R09747, EC 1.14.15.24). Catalysed by beta-carotene 3-hydroxylase: HS1genome_2035.
* Acetoacetyl-CoA <=> Acetoacetate. ATP + Acetoacetate + CoA <=> AMP + Diphosphate + Acetoacetyl-CoA (R01357, EC 6.2.1.16). Catalysed by acetoacetyl-CoA synthetase: HS1genome_0426.
* Acetoacetyl-CoA <=> (S)-3-Hydroxybutanoyl-CoA. (S)-3-Hydroxybutanoyl-CoA + NADP+ <=> Acetoacetyl-CoA + NADPH + H+ (R01976, EC 1.1.1.157). Catalysed by 3-hydroxybutyryl-CoA dehydrogenase: HS1genome_1155.
* 3-Oxopropanoate <=> beta-Alanine. beta-Alanine + 2-Oxoglutarate <=> 3-Oxopropanoate + L-Glutamate (R00908, EC 2.6.1.55). Catalysed by taurine---2-oxoglutarate transaminase: HS1genome_1082.
* Propanoyl-CoA <=> 2-Methylacetoacetyl-CoA. Propanoyl-CoA + Acetyl-CoA <=> CoA + 2-Methylacetoacetyl-CoA (R00927, EC 2.3.1.16). Catalysed by acetyl-CoA acyltransferase: HS1genome_0406.
* 2,5-Dichloro-4-oxohex-2-enedioate <=> 2,5-Dichloro-carboxymethylenebut-2-en-4-olide. 2,5-Dichloro-carboxymethylenebut-2-en-4-olide + H2O <=> 2,5-Dichloro-4-oxohex-2-enedioate (R06835, EC 3.1.1.45). Catalysed by carboxymethylenebutenolidase: HS1genome_2233.
* L-Glutamate <=> L-Glutamine. L-Glutamine + H2O <=> L-Glutamate + Ammonia (R00256, EC 3.5.1.2, 6.3.5.5). Catalysed by carbamoyl-phosphate synthase large subunit: HS1genome_0139; carbamoyl-phosphate synthase small subunit: HS1genome_0137; phosphoribosylformylglycinamidine synthase subunit PurQ / glutaminase: HS1genome_0126.
* 2-Oxoglutarate <=> L-Glutamate. L-Glutamate + NAD+ + H2O <=> 2-Oxoglutarate + Ammonia + NADH + H+ (R00243, EC 1.4.1.3). Catalysed by glutamate dehydrogenase (NAD(P)+): HS1genome_1928, HS1genome_2163.
* (4R)-4-Hydroxy-2-oxoglutarate <=> L-erythro-4-Hydroxyglutamate. L-erythro-4-Hydroxyglutamate + 2-Oxoglutarate <=> (4R)-4-Hydroxy-2-oxoglutarate + L-Glutamate (R05052, EC 2.6.1.1). Catalysed by aspartate aminotransferase: HS1genome_0432, HS1genome_1096.
* Glyoxylate <=> Glycolate. Glycolate + Acceptor <=> Glyoxylate + Reduced acceptor (R00476, EC 1.1.99.14). Catalysed by glycolate dehydrogenase FAD-linked subunit: HS1genome_0425, HS1genome_1473, HS1genome_2262; glycolate dehydrogenase FAD-binding subunit: HS1genome_1475; glycolate dehydrogenase iron-sulfur subunit: HS1genome_1472.
* Glycolaldehyde <=> Glycolate. Glycolaldehyde + NAD+ + H2O <=> Glycolate + NADH + H+ (R01333, EC 1.2.1.21). Catalysed by lactaldehyde dehydrogenase / glycolaldehyde dehydrogenase: HS1genome_0626.
* Ammonia <=> Carbamoyl phosphate. ATP + Ammonia + HCO3- <=> ADP + Carbamoyl phosphate + H2O (R00150, EC 2.7.2.2). Catalysed by carbamate kinase: HS1genome_2128.
* Acetate <=> Acetyl-CoA. ATP + Acetate + CoA <=> ADP + Acetyl-CoA + Orthophosphate (R00229, EC 6.2.1.13). Catalysed by acetate---CoA ligase (ADP-forming): HS1genome_0633.
* Acetate <=> Acetyl adenylate. ATP + Acetate <=> Diphosphate + Acetyl adenylate (R00316, EC 6.2.1.1). Catalysed by acetyl-CoA synthetase: HS1genome_0552, HS1genome_1352, HS1genome_2214.
* Acetyl adenylate <=> Acetyl-CoA. Acetyl adenylate + CoA <=> AMP + Acetyl-CoA (R00236, EC 6.2.1.1). Catalysed by acetyl-CoA synthetase: HS1genome_0552, HS1genome_1352, HS1genome_2214.
* Methylglyoxal <=> Pyruvate. Methylglyoxal + NAD+ + H2O <=> Pyruvate + NADH + H+ (R00203, EC 1.2.1.22). Catalysed by lactaldehyde dehydrogenase / glycolaldehyde dehydrogenase: HS1genome_0626.
* Acetyl phosphate <=> Acetate. Acetyl phosphate + H2O <=> Acetate + Orthophosphate (R00317, EC 3.6.1.7). Catalysed by acylphosphatase: HS1genome_0643, HS1genome_1088.
* L-Cysteate <=> 3-Sulfopyruvate. L-Cysteate + 2-Oxoglutarate <=> 3-Sulfopyruvate + L-Glutamate (R02433, EC 2.6.1.1). Catalysed by aspartate aminotransferase: HS1genome_0432, HS1genome_1096.
* 3-Sulfinylpyruvate <=> 3-Sulfino-L-alanine. 3-Sulfino-L-alanine + 2-Oxoglutarate <=> 3-Sulfinylpyruvate + L-Glutamate (R02619, EC 2.6.1.1). Catalysed by aspartate aminotransferase: HS1genome_0432, HS1genome_1096.
* Taurine <=> Sulfoacetaldehyde. Taurine + 2-Oxoglutarate <=> Sulfoacetaldehyde + L-Glutamate (R01684, EC 2.6.1.55). Catalysed by taurine---2-oxoglutarate transaminase: HS1genome_1082.
* Mercaptopyruvate <=> L-Cysteine. L-Cysteine + 2-Oxoglutarate <=> Mercaptopyruvate + Glutamate (R00896, EC 2.6.1.1). Catalysed by aspartate aminotransferase: HS1genome_0432, HS1genome_1096.
* Phosphoenolpyruvate <=> Pyruvate. Nucleoside triphosphate + Pyruvate <=> NDP + Phosphoenolpyruvate (R02320, EC 2.7.1.40). Catalysed by pyruvate kinase: HS1genome_0786.
* Glyoxylate <=> Glycolate. Glycolate + NAD+ <=> Glyoxylate + NADH + H+ (R00717, EC 1.1.1.26). Catalysed by glyoxylate reductase: HS1genome_1552.
* 2-Oxoglutarate <=> Succinyl-CoA. 2-Oxoglutarate + CoA + NAD+ <=> Succinyl-CoA + CO2 + NADH + H+ (R08549, EC 1.2.1.105). Catalysed by dihydrolipoyl dehydrogenase: HS1genome_0094, HS1genome_0101, HS1genome_0621.
* D-Glutamate <=> D-Glutamine. D-Glutamine + H2O <=> D-Glutamate + Ammonia (R01579, EC 3.5.1.2). Catalysed by phosphoribosylformylglycinamidine synthase subunit PurQ / glutaminase: HS1genome_0126.
* 5'-Methylthioadenosine <=> 5'-S-Methyl-5'-thioinosine. 5'-Methylthioadenosine + H2O <=> 5'-S-Methyl-5'-thioinosine + Ammonia (R09660, EC 3.5.4.31). Catalysed by 5-methylthioadenosine/S-adenosylhomocysteine deaminase: HS1genome_0117.
* 2-Methylpropanoyl-CoA <=> 2-Methylprop-2-enoyl-CoA. 2-Methylpropanoyl-CoA + Acceptor <=> 2-Methylprop-2-enoyl-CoA + Reduced acceptor (R02661, EC 1.3.8.7). Catalysed by acyl-CoA dehydrogenase: HS1genome_0430, HS1genome_0440, HS1genome_2008.
* 2-Methylprop-2-enoyl-CoA <=> (S)-3-Hydroxyisobutyryl-CoA. 2-Methylprop-2-enoyl-CoA + H2O <=> (S)-3-Hydroxyisobutyryl-CoA (R04224, EC 4.2.1.17). Catalysed by enoyl-CoA hydratase: HS1genome_1491.
* (S)-3-Hydroxyisobutyrate <=> (S)-Methylmalonate semialdehyde. (S)-3-Hydroxyisobutyrate + NAD+ <=> (S)-Methylmalonate semialdehyde + NADH + H+ (R05066, EC 1.1.1.31). Catalysed by 3-hydroxyisobutyrate dehydrogenase: HS1genome_2175.
* Isoquercitrin <=> Rutin. Rutin + H2O <=> Isoquercitrin + beta-L-Rhamnose (R13063, EC 3.2.1.40). Catalysed by alpha-L-rhamnosidase: HS1genome_1686.
* Itaconate <=> Itaconyl-CoA. ATP + Itaconate + CoA <=> ADP + Orthophosphate + Itaconyl-CoA (R02404, EC 6.2.1.5). Catalysed by succinyl-CoA synthetase alpha subunit: HS1genome_1361; succinyl-CoA synthetase beta subunit: HS1genome_1360.
* 6-Deoxy-5-ketofructose 1-phosphate <=> 2-Amino-3,7-dideoxy-D-threo-hept-6-ulosonic acid. L-Aspartate 4-semialdehyde + 6-Deoxy-5-ketofructose 1-phosphate <=> 2-Amino-3,7-dideoxy-D-threo-hept-6-ulosonic acid + Hydroxypyruvaldehyde phosphate (R08568, EC 2.2.1.10). Catalysed by fructose-bisphosphate aldolase / 2-amino-3,7-dideoxy-D-threo-hept-6-ulosonate synthase: HS1genome_2052.
* GDP <=> GTP. GTP + Pyruvate <=> GDP + Phosphoenolpyruvate (R00430, EC 2.7.1.40). Catalysed by pyruvate kinase: HS1genome_0786.
* GTP <=> 3',5'-Cyclic GMP. GTP <=> 3',5'-Cyclic GMP + Diphosphate (R00434, EC 4.6.1.1). Catalysed by adenylate cyclase, class 2: HS1genome_0086.
* dGTP <=> dGMP. dGTP + H2O <=> dGMP + Diphosphate (R01855, EC 3.6.1.-). Catalysed by XTP/dITP diphosphohydrolase: HS1genome_2404.
* GTP <=> 2-Amino-5-formylamino-6-(5-phospho-D-ribosylamino)pyrimidin-4(3H)-one. GTP + 3 H2O <=> 2-Amino-5-formylamino-6-(5-phospho-D-ribosylamino)pyrimidin-4(3H)-one + 2 Orthophosphate (R07306, EC 3.5.4.29). Catalysed by GTP cyclohydrolase IIa: HS1genome_0323.
* Folinic acid <=> 5,10-Methenyltetrahydrofolate. ATP + Folinic acid + H+ <=> ADP + Orthophosphate + 5,10-Methenyltetrahydrofolate (R02301, EC 6.3.3.2). Catalysed by 5-formyltetrahydrofolate cyclo-ligase: HS1genome_0771.
* Adenylyl sulfate <=> P1,P4-Bis(5'-adenosyl)tetraphosphate. Adenylyl sulfate + ATP <=> Sulfate + P1,P4-Bis(5'-adenosyl)tetraphosphate (R01618, EC 2.7.7.53). Catalysed by ATP adenylyltransferase: HS1genome_0070.
* P1,P4-Bis(5'-adenosyl)tetraphosphate <=> ADP. ADP + ATP <=> Orthophosphate + P1,P4-Bis(5'-adenosyl)tetraphosphate (R00126, EC 2.7.7.53). Catalysed by ATP adenylyltransferase: HS1genome_0070.
* ATP <=> 3',5'-Cyclic AMP. ATP <=> 3',5'-Cyclic AMP + Diphosphate (R00089, EC 4.6.1.1). Catalysed by adenylate cyclase, class 2: HS1genome_0086.
* dATP <=> dADP. dATP + Pyruvate <=> dADP + Phosphoenolpyruvate (R01138, EC 2.7.1.40). Catalysed by pyruvate kinase: HS1genome_0786.
* dADP <=> dAMP. ATP + dAMP <=> ADP + dADP (R01547, EC 2.7.4.3). Catalysed by adenylate kinase: HS1genome_0307; adenylate kinase: HS1genome_0910.
* Hydrogen sulfide <=> Sulfur. Hydrogen sulfide + NAD+ <=> Sulfur + NADH + H+ (R10419, EC 1.8.1.18). Catalysed by CoA-dependent NAD(P)H sulfur oxidoreductase: HS1genome_2156.
* Hydrogen sulfide <=> Sulfur. Hydrogen sulfide + NADP+ <=> Sulfur + NADPH + H+ (R10438, EC 1.8.1.18). Catalysed by CoA-dependent NAD(P)H sulfur oxidoreductase: HS1genome_2156.
* Cob(I)yrinate a,c diamide <=> Adenosyl cobyrinate a,c diamide. Cob(I)yrinate a,c diamide + ATP <=> Adenosyl cobyrinate a,c diamide + Triphosphate (R05220, EC 2.5.1.17). Catalysed by cob(I)alamin adenosyltransferase: HS1genome_0913, HS1genome_2378.
* 2-Oxobutanoate <=> Propanoyl-CoA. 2 Oxidized ferredoxin + 2-Oxobutanoate + CoA <=> 2 Reduced ferredoxin + Propanoyl-CoA + CO2 + 2 H+ (R01199, EC 1.2.7.1). Catalysed by pyruvate ferredoxin oxidoreductase alpha subunit: HS1genome_2133; pyruvate ferredoxin oxidoreductase beta subunit: HS1genome_2132; pyruvate ferredoxin oxidoreductase delta subunit: HS1genome_2134; pyruvate ferredoxin oxidoreductase gamma subunit: HS1genome_2135.
* D-Fructose 1-phosphate <=> Glycerone phosphate. D-Fructose 1-phosphate <=> Glycerone phosphate + D-Glyceraldehyde (R02568, EC 4.1.2.13). Catalysed by fructose 1,6-bisphosphate aldolase/phosphatase: HS1genome_0006; fructose-bisphosphate aldolase, class I: HS1genome_1336; fructose-bisphosphate aldolase / 2-amino-3,7-dideoxy-D-threo-hept-6-ulosonate synthase: HS1genome_2052.
* alpha-D-Glucose <=> beta-D-Glucose (R01602, EC 5.1.3.3). Catalysed by aldose 1-epimerase: HS1genome_1146.
* alpha-D-Glucose <=> Dextrin. Dextrin + H2O <=> D-Glucose + Dextrin (R01791, EC 3.2.1.3). Catalysed by glucoamylase: HS1genome_0737.
* Cytidine <=> Uridine. Cytidine + H2O <=> Uridine + Ammonia (R01878, EC 3.5.4.5). Catalysed by cytidine deaminase: HS1genome_0029.
* Uracil <=> Cytosine. Cytosine + H2O <=> Uracil + Ammonia (R00974, EC 3.5.4.1). Catalysed by cytosine/creatinine deaminase: HS1genome_1952, HS1genome_2120.
* CDP <=> CMP. ATP + CMP <=> ADP + CDP (R00512, EC 2.7.4.25). Catalysed by CMP/dCMP kinase: HS1genome_0309.
* dCTP <=> dUTP. dCTP + H2O <=> dUTP + Ammonia (R02325, EC 3.5.4.13). Catalysed by dCTP deaminase: HS1genome_0862.
* dUDP <=> dUMP. ATP + dUMP <=> ADP + dUDP (R02098, EC 2.7.4.9). Catalysed by dTMP kinase: HS1genome_0876.
* L-Serine <=> 5,10-Methylenetetrahydromethanopterin. L-Serine + 5,6,7,8-Tetrahydromethanopterin <=> 5,10-Methylenetetrahydromethanopterin + Glycine + H2O (R09099, EC 2.1.2.1). Catalysed by glycine hydroxymethyltransferase: HS1genome_1144.
* Heme <=> Heme O. Heme + H2O + trans,trans-Farnesyl diphosphate <=> Heme O + Diphosphate (R07411, EC 2.5.1.141). Catalysed by heme o synthase: HS1genome_0106.
* UMP <=> Uracil. UMP + Diphosphate <=> Uracil + 5-Phospho-alpha-D-ribose 1-diphosphate (R00966, EC 2.4.2.9). Catalysed by uracil phosphoribosyltransferase: HS1genome_0028.
* Riboflavin <=> FMN. CTP + Riboflavin <=> CDP + FMN (R08574, EC 2.7.1.161). Catalysed by riboflavin kinase, archaea type: HS1genome_1021.
* Thiamin diphosphate <=> Thiamin monophosphate. Thiamin diphosphate + H2O <=> Thiamin monophosphate + Orthophosphate (R00615, EC 3.6.1.15). Catalysed by nucleoside-triphosphatase: HS1genome_2234.
* Thiamin diphosphate <=> Thiamin triphosphate. Thiamin diphosphate + ADP <=> Thiamin triphosphate + AMP (R11319, EC 2.7.4.3). Catalysed by adenylate kinase: HS1genome_0307.
* Inositol 1-phosphate <=> myo-Inositol. Inositol 1-phosphate + H2O <=> myo-Inositol + Orthophosphate (R01185, EC 3.1.3.25). Catalysed by myo-inositol-1(or 4)-monophosphatase: HS1genome_1385.
* Menaquinone <=> Menaquinol. Menaquinone + H+ + NADH <=> Menaquinol + NAD+ (R02964, EC 1.6.5.2). Catalysed by NAD(P)H dehydrogenase (quinone): HS1genome_1820.
* 2-Polyprenyl-6-methoxy-1,4-benzoquinone <=> 2-Polyprenyl-3-methyl-6-methoxy-1,4-benzoquinone. 2-Polyprenyl-6-methoxy-1,4-benzoquinone + S-Adenosyl-L-methionine <=> 2-Polyprenyl-3-methyl-6-methoxy-1,4-benzoquinone + S-Adenosyl-L-homocysteine (R08774). Catalysed by demethylmenaquinone methyltransferase / 2-methoxy-6-polyprenyl-1,4-benzoquinol methylase: HS1genome_0622.
* Sucrose <=> D-Glucose + D-Fructose. Sucrose + H2O <=> D-Fructose + D-Glucose (R00801, EC 3.2.1.20). Catalysed by alpha-glucosidase: HS1genome_1662.
* D-Glucose + ADP-glucose <=> alpha,alpha-Trehalose. ADP-glucose + D-Glucose <=> alpha,alpha-Trehalose + ADP (R08946, EC 2.4.1.245). Catalysed by trehalose synthase: HS1genome_0766.
* alpha,alpha-Trehalose <=> D-Glucose. alpha,alpha-Trehalose + H2O <=> 2 D-Glucose (R00010, EC 3.2.1.28). Catalysed by alpha,alpha-trehalase: HS1genome_2061.
* UDP-glucose <=> alpha,alpha-Trehalose. UDP-glucose + D-Glucose <=> alpha,alpha-Trehalose + UDP (R11306, EC 2.4.1.245). Catalysed by trehalose synthase: HS1genome_0766.
* O-Succinyl-L-homoserine <=> 2-Oxobutanoate. O-Succinyl-L-homoserine + H2O <=> 2-Oxobutanoate + Succinate + Ammonia (R00999, EC 2.5.1.48). Catalysed by cystathionine gamma-synthase: HS1genome_1309.
* O-Succinyl-L-homoserine <=> L-Homocysteine. O-Succinyl-L-homoserine + Hydrogen sulfide <=> L-Homocysteine + Succinate (R01288, EC 2.5.1.48). Catalysed by cystathionine gamma-synthase: HS1genome_1309.
* Adenosyl cobyrinate hexaamide <=> Adenosyl cobinamide. Adenosyl cobyrinate hexaamide + (R)-1-Aminopropan-2-ol <=> Adenosyl cobinamide + H2O (R05226, EC 3.5.1.90). Catalysed by adenosylcobinamide hydrolase: HS1genome_1561.
* Formylanthranilate <=> Anthranilate. Formylanthranilate + H2O <=> Formate + Anthranilate (R00988, EC 3.5.1.9). Catalysed by arylformamidase: HS1genome_0659.
* Nicotinate D-ribonucleotide <=> Nicotinate. Nicotinate D-ribonucleotide + Diphosphate + ADP + Orthophosphate <=> Nicotinate + 5-Phospho-alpha-D-ribose 1-diphosphate + ATP + H2O + H+ (R01724, EC 6.3.4.21). Catalysed by nicotinate phosphoribosyltransferase: HS1genome_0936.
* NAD+ <=> NADP+. ATP + NAD+ <=> ADP + NADP+ (R00104, EC 2.7.1.23). Catalysed by NAD+ kinase: HS1genome_0482.
* dGDP <=> dGTP. dGTP + Pyruvate <=> dGDP + Phosphoenolpyruvate (R01858, EC 2.7.1.40). Catalysed by pyruvate kinase: HS1genome_0786.
* dCDP <=> dCMP. ATP + dCMP <=> ADP + dCDP (R01665, EC 2.7.4.25). Catalysed by CMP/dCMP kinase: HS1genome_0309.
* Formate <=> CO2. Formate + NAD+ <=> H+ + CO2 + NADH (R00519, EC 1.17.1.9). Catalysed by formate dehydrogenase major subunit: HS1genome_2216.
* Indole <=> L-Tryptophan. L-Serine + Indole <=> L-Tryptophan + H2O (R00674, EC 4.2.1.20). Catalysed by tryptophan synthase alpha chain: HS1genome_1090; tryptophan synthase beta chain: HS1genome_1089.
* D-Glucono-1,5-lactone <=> D-Glucose. D-Glucose + NADP+ <=> D-Glucono-1,5-lactone + NADPH + H+ (R07147, EC 1.1.1.359). Catalysed by aldose 1-dehydrogenase [NAD(P)+]: HS1genome_0652, HS1genome_1599.
* Thiamine <=> 5-(2-Hydroxyethyl)-4-methylthiazole + 4-Amino-5-hydroxymethyl-2-methylpyrimidine. Thiamine + H2O <=> 4-Amino-5-hydroxymethyl-2-methylpyrimidine + 5-(2-Hydroxyethyl)-4-methylthiazole + H+ (R02133, EC 3.5.99.2). Catalysed by thiaminase (transcriptional activator TenA): HS1genome_1281.
* 4-Amino-5-aminomethyl-2-methylpyrimidine <=> 4-Amino-5-hydroxymethyl-2-methylpyrimidine. 4-Amino-5-aminomethyl-2-methylpyrimidine + H2O <=> 4-Amino-5-hydroxymethyl-2-methylpyrimidine + Ammonia (R09993, EC 3.5.99.2). Catalysed by thiaminase (transcriptional activator TenA): HS1genome_1281.
* 3-Oxopimeloyl-CoA <=> Glutaryl-CoA. 3-Oxopimeloyl-CoA + CoA <=> Glutaryl-CoA + Acetyl-CoA (R05586, EC 2.3.1.16). Catalysed by acetyl-CoA acyltransferase: HS1genome_0406.
* HCO3- <=> CO2. HCO3- + H+ <=> CO2 + H2O (R10092, EC 4.2.1.1). Catalysed by carbonic anhydrase: HS1genome_0917.
* Starch <=> alpha-D-Glucose. Starch + H2O <=> D-Glucose + Starch (R01790, EC 3.2.1.3). Catalysed by glucoamylase: HS1genome_0737.
* Starch <=> Dextrin. Starch <=> Dextrin + Maltose (R02112, EC 3.2.1.1). Catalysed by alpha-amylase: HS1genome_0227.
* Maltodextrin <=> Maltose. Maltodextrin + H2O <=> Maltose (R11262, EC 3.2.1.1). Catalysed by alpha-amylase: HS1genome_0227.
* Maltose <=> D-Glucose. Maltose + H2O <=> 2 D-Glucose (R00028, EC 3.2.1.20). Catalysed by alpha-glucosidase: HS1genome_1662.
* S-Adenosyl-L-homocysteine <=> S-Inosyl-L-homocysteine. S-Adenosyl-L-homocysteine + H2O <=> S-Inosyl-L-homocysteine + Ammonia (R00193, EC 3.5.4.28). Catalysed by 5-methylthioadenosine/S-adenosylhomocysteine deaminase: HS1genome_0117.
* 4a-Hydroxytetrahydrobiopterin <=> Dihydrobiopterin. 4a-Hydroxytetrahydrobiopterin <=> Dihydrobiopterin + H2O (R04734, EC 4.2.1.96). Catalysed by 4a-hydroxytetrahydrobiopterin dehydratase: HS1genome_2348.
* Naringenin 7-O-beta-D-glucoside <=> Naringin. Naringin + H2O <=> Naringenin 7-O-beta-D-glucoside + beta-L-Rhamnose (R13064, EC 3.2.1.40). Catalysed by alpha-L-rhamnosidase: HS1genome_1686.
* Sphinganine 1-phosphate <=> Ethanolamine phosphate. Sphinganine 1-phosphate <=> Ethanolamine phosphate + Hexadecanal (R02464, EC 4.1.2.27). Catalysed by sphinganine-1-phosphate aldolase: HS1genome_1840.
* Reduced FMN <=> Prenylated FMNH2. Dimethylallyl phosphate + Reduced FMN <=> Prenylated FMNH2 + Orthophosphate (R11225, EC 2.5.1.129). Catalysed by flavin prenyltransferase: HS1genome_0524.
* Molybdoenzyme molybdenum cofactor <=> Cytidylyl molybdenum cofactor. Molybdoenzyme molybdenum cofactor + CTP <=> Cytidylyl molybdenum cofactor + Diphosphate (R11582, EC 2.7.7.76). Catalysed by molybdenum cofactor cytidylyltransferase: HS1genome_1229.
* Propanoate <=> Propanoyl-CoA. ATP + Propanoate + CoA <=> ADP + Orthophosphate + Propanoyl-CoA (R00920, EC 6.2.1.13). Catalysed by acetate---CoA ligase (ADP-forming): HS1genome_0633.
* Propanoate <=> Propanoyl-CoA. ATP + Propanoate + CoA <=> AMP + Diphosphate + Propanoyl-CoA (R00925, EC 6.2.1.1). Catalysed by acetyl-CoA synthetase: HS1genome_0552, HS1genome_1352, HS1genome_2214.
* myo-Inositol 4-phosphate <=> myo-Inositol. myo-Inositol 4-phosphate + H2O <=> myo-Inositol + Orthophosphate (R01186, EC 3.1.3.25). Catalysed by myo-inositol-1(or 4)-monophosphatase: HS1genome_1385.
* 5-Hydroxy-N-formylkynurenine <=> 5-Hydroxykynurenine. 5-Hydroxy-N-formylkynurenine + H2O <=> 5-Hydroxykynurenine + Formate (R04911, EC 3.5.1.9). Catalysed by arylformamidase: HS1genome_0659.
* 3,4-Dihydroxymandelaldehyde <=> 3,4-Dihydroxyphenylethyleneglycol. 3,4-Dihydroxyphenylethyleneglycol + NAD+ <=> 3,4-Dihydroxymandelaldehyde + NADH + H+ (R04880, EC 1.1.1.1). Catalysed by alcohol dehydrogenase, propanol-preferring: HS1genome_1696, HS1genome_1845, HS1genome_2012, HS1genome_2197.
* Creatinine <=> Creatine. Creatinine + H2O <=> Creatine (R01884, EC 3.5.2.10). Catalysed by creatinine amidohydrolase: HS1genome_1489.
* Creatinine <=> N-Methylhydantoin. Creatinine + H2O <=> N-Methylhydantoin + Ammonia (R02922, EC 3.5.4.21). Catalysed by cytosine/creatinine deaminase: HS1genome_1952, HS1genome_2120.
* N-Methylhydantoin <=> N-Carbamoylsarcosine. ATP + N-Methylhydantoin + 2 H2O <=> ADP + Orthophosphate + N-Carbamoylsarcosine (R03187, EC 3.5.2.14). Catalysed by N-methylhydantoinase A: HS1genome_1950; N-methylhydantoinase B: HS1genome_1951.
* Lactose <=> alpha-D-Glucose + D-Galactose. Lactose + H2O <=> alpha-D-Glucose + D-Galactose (R01678, EC 3.2.1.23). Catalysed by beta-galactosidase: HS1genome_1665.
* sn-Glycerol 3-phosphate <=> Glycerol. ATP + Glycerol <=> ADP + sn-Glycerol 3-phosphate (R00847, EC 2.7.1.30). Catalysed by glycerol kinase: HS1genome_0563.
* sn-Glycerol 3-phosphate <=> Glycerone phosphate. sn-Glycerol 3-phosphate + FAD <=> Glycerone phosphate + FADH2 (R00848, EC 1.1.5.3). Catalysed by glycerol-3-phosphate dehydrogenase: HS1genome_0556; glycerol-3-phosphate dehydrogenase subunit C: HS1genome_1233.
* 1,2-Diacyl-sn-glycerol <=> 3-D-Glucosyl-1,2-diacylglycerol. UDP-glucose + 1,2-Diacyl-sn-glycerol <=> UDP + 3-D-Glucosyl-1,2-diacylglycerol (R02689, EC 2.4.1.336). Catalysed by 1,2-diacylglycerol 3-beta-glucosyltransferase: HS1genome_1446.
* 4-Deoxy-L-threo-hex-4-enopyranuronate <=> 5-Dehydro-4-deoxy-D-glucuronate (R13196, EC 4.2.99.25). Catalysed by unsaturated pyranuronate lyase: HS1genome_0665.
* D-Glucose 6-phosphate <=> 1D-myo-Inositol 3-phosphate (R07324, EC 5.5.1.4). Catalysed by myo-inositol-1-phosphate synthase: HS1genome_0214, HS1genome_1087.
* Lactosylceramide <=> Glucosylceramide. Lactosylceramide + H2O <=> Glucosylceramide + D-Galactose (R03355, EC 3.2.1.23). Catalysed by beta-galactosidase: HS1genome_1665.
* Glutathione <=> Cys-Gly. Glutathione + H2O <=> Cys-Gly + L-Glutamate (R00494, EC 3.4.19.13). Catalysed by gamma-glutamyltranspeptidase / glutathione hydrolase: HS1genome_1329, HS1genome_1330, HS1genome_1940, HS1genome_1941.
* Glutathione <=> (5-L-Glutamyl)-L-amino acid. Glutathione + L-Amino acid <=> Cys-Gly + (5-L-Glutamyl)-L-amino acid (R01262, EC 2.3.2.2). Catalysed by gamma-glutamyltranspeptidase / glutathione hydrolase: HS1genome_1329, HS1genome_1330, HS1genome_1940, HS1genome_1941.
* R-S-Glutathione <=> R-S-Cysteinylglycine. R-S-Glutathione + H2O <=> R-S-Cysteinylglycine + L-Glutamate (R03916, EC 2.3.2.2). Catalysed by gamma-glutamyltranspeptidase / glutathione hydrolase: HS1genome_1329, HS1genome_1330, HS1genome_1940, HS1genome_1941.
* Peptide <=> L-Proline. Peptide + H2O <=> L-Proline + Peptide (R00135, EC 3.4.11.5). Catalysed by proline iminopeptidase: HS1genome_0653.
* L-Asparagine <=> L-Aspartate. L-Asparagine + H2O <=> L-Aspartate + Ammonia (R00485, EC 3.5.1.1). Catalysed by L-asparaginase: HS1genome_2014; L-asparaginase / beta-aspartyl-peptidase: HS1genome_0799.
* ITP <=> IMP. ITP + H2O <=> IMP + Diphosphate (R00720, EC 3.6.1.66). Catalysed by XTP/dITP diphosphohydrolase: HS1genome_2404.
* ITP <=> IDP. ATP + IDP <=> ADP + ITP (R00722, EC 2.7.4.6). Catalysed by nucleoside-diphosphate kinase: HS1genome_0025.
* Ethanol <=> Acetaldehyde. Ethanol + NAD+ <=> Acetaldehyde + NADH + H+ (R00754, EC 1.1.1.1). Catalysed by alcohol dehydrogenase, propanol-preferring: HS1genome_1696, HS1genome_1845, HS1genome_2012, HS1genome_2197.
* D-Sorbitol <=> D-Fructose. D-Sorbitol + NAD+ <=> D-Fructose + NADH + H+ (R00875, EC 1.1.1.14). Catalysed by L-iditol 2-dehydrogenase: HS1genome_1170, HS1genome_2051.
* D-Ribose <=> D-Ribose 5-phosphate. ATP + D-Ribose <=> ADP + D-Ribose 5-phosphate (R01051, EC 2.7.1.15). Catalysed by ribokinase: HS1genome_1159, HS1genome_1373.
* ADP-ribose <=> D-Ribose 5-phosphate. ADP-ribose + H2O <=> AMP + D-Ribose 5-phosphate (R01054, EC 3.6.1.13, 3.6.1.-). Catalysed by ADP-ribose diphosphatase: HS1genome_0155.
* 5-Methylcytosine <=> Thymine. 5-Methylcytosine + H2O <=> Thymine + Ammonia (R01411, EC 3.5.4.1). Catalysed by cytosine/creatinine deaminase: HS1genome_1952, HS1genome_2120.
* 2-Dehydro-3-deoxy-D-xylonate <=> D-Arabinonate. D-Arabinonate <=> 2-Dehydro-3-deoxy-D-xylonate + H2O (R03032, EC 4.2.1.5). Catalysed by D-arabinonate dehydratase: HS1genome_1985.
* D-Arabinono-1,4-lactone <=> D-Arabinose. D-Arabinose + NADP+ <=> D-Arabinono-1,4-lactone + NADPH + H+ (R01575, EC 1.1.1.427). Catalysed by D-arabinose 1-dehydrogenase (NADP+): HS1genome_1982.
* 2-Dehydro-3-deoxy-D-xylonate <=> 2,5-Dioxopentanoate. 2-Dehydro-3-deoxy-D-xylonate <=> 2,5-Dioxopentanoate + H2O (R09186, EC 4.2.1.141). Catalysed by 2-dehydro-3-deoxy-D-arabinonate dehydratase: HS1genome_1631.
* Cob(I)alamin <=> Cobamide coenzyme. ATP + Cob(I)alamin <=> Triphosphate + Cobamide coenzyme (R01492, EC 2.5.1.17). Catalysed by cob(I)alamin adenosyltransferase: HS1genome_0913, HS1genome_2378.
* (R)-S-Lactoylglutathione <=> (R)-Lactate. (R)-S-Lactoylglutathione + H2O <=> Glutathione + (R)-Lactate (R01736, EC 3.1.2.6). Catalysed by hydroxyacylglutathione hydrolase: HS1genome_2101.
* O-Acetyl-L-homoserine <=> L-Homocysteine. O-Acetyl-L-homoserine + Thiosulfate + Thioredoxin + H+ <=> L-Homocysteine + Sulfite + Thioredoxin disulfide + Acetate (R02026). Catalysed by cystathionine gamma-synthase: HS1genome_1309.
* (S)-Lactaldehyde <=> (S)-Lactate. (S)-Lactaldehyde + NAD+ + H2O <=> (S)-Lactate + NADH + H+ (R01446, EC 1.2.1.22). Catalysed by lactaldehyde dehydrogenase / glycolaldehyde dehydrogenase: HS1genome_0626.
* Nicotinamide D-ribonucleotide <=> NAD+. ATP + Nicotinamide D-ribonucleotide <=> Diphosphate + NAD+ (R00137, EC 2.7.7.1). Catalysed by nicotinamide-nucleotide adenylyltransferase: HS1genome_2328.
* Deoxycytidine <=> Deoxyuridine. Deoxycytidine + H2O <=> Deoxyuridine + Ammonia (R02485, EC 3.5.4.5). Catalysed by cytidine deaminase: HS1genome_0029.
* 2-Deoxy-D-ribose 5-phosphate <=> Deoxyribose. 2-Deoxy-D-ribose 5-phosphate + ADP <=> Deoxyribose + ATP (R02750, EC 2.7.1.15). Catalysed by ribokinase: HS1genome_1159, HS1genome_1373.
* 3-Oxoacyl-[acyl-carrier protein] <=> (3R)-3-Hydroxyacyl-[acyl-carrier protein]. (3R)-3-Hydroxyacyl-[acyl-carrier protein] + NADP+ <=> 3-Oxoacyl-[acyl-carrier protein] + NADPH + H+ (R02767, EC 1.1.1.100). Catalysed by 3-oxoacyl-[acyl-carrier protein] reductase: HS1genome_0044, HS1genome_0449, HS1genome_1242, HS1genome_2166, HS1genome_2235.
* XTP <=> Xanthosine 5'-phosphate. XTP + H2O <=> Xanthosine 5'-phosphate + Diphosphate (R02720, EC 3.6.1.66). Catalysed by XTP/dITP diphosphohydrolase: HS1genome_2404.
* O-Acetyl-L-homoserine <=> L-Cystathionine. O-Acetyl-L-homoserine + L-Cysteine <=> L-Cystathionine + Acetate (R03217, EC 2.5.1.48). Catalysed by cystathionine gamma-synthase: HS1genome_1309.
* Carbamate <=> Carbamoyl phosphate. ATP + Carbamate <=> ADP + Carbamoyl phosphate (R01395, EC 2.7.2.2, 6.3.5.5). Catalysed by carbamate kinase: HS1genome_2128; carbamoyl-phosphate synthase large subunit: HS1genome_0139; carbamoyl-phosphate synthase small subunit: HS1genome_0137.
* L-Selenocysteine <=> L-Alanine + Hydrogen selenide. L-Selenocysteine + Reduced acceptor <=> Hydrogen selenide + L-Alanine + Acceptor (R03599, EC 4.4.1.16). Catalysed by cysteine desulfurase / selenocysteine lyase: HS1genome_2092.
* Phylloquinone <=> Phylloquinol. Phylloquinone + NADH + H+ <=> Phylloquinol + NAD+ (R03816, EC 1.6.5.2). Catalysed by NAD(P)H dehydrogenase (quinone): HS1genome_1820.
* Glutaminyl-tRNA <=> L-Glutamyl-tRNA(Gln). Glutaminyl-tRNA + L-Glutamate + Orthophosphate + ADP <=> L-Glutamyl-tRNA(Gln) + L-Glutamine + ATP + H2O (R03905, EC 6.3.5.7). Catalysed by aspartyl-tRNA(Asn)/glutamyl-tRNA(Gln) amidotransferase subunit A: HS1genome_0474, HS1genome_0533, HS1genome_1010, HS1genome_2127; aspartyl-tRNA(Asn)/glutamyl-tRNA(Gln) amidotransferase subunit B: HS1genome_0030; glutamyl-tRNA(Gln) amidotransferase subunit E: HS1genome_1006.
* 3-Hydroxyisovaleryl-CoA <=> 3-Methylcrotonyl-CoA. 3-Hydroxyisovaleryl-CoA <=> 3-Methylcrotonyl-CoA + H2O (R04137, EC 4.2.1.17). Catalysed by enoyl-CoA hydratase: HS1genome_1491.
* (2S,3S)-3-Hydroxy-2-methylbutanoyl-CoA <=> 2-Methylbut-2-enoyl-CoA. (2S,3S)-3-Hydroxy-2-methylbutanoyl-CoA <=> 2-Methylbut-2-enoyl-CoA + H2O (R04204, EC 4.2.1.17). Catalysed by enoyl-CoA hydratase: HS1genome_1491.
* 2-Methylbut-2-enoyl-CoA <=> (S)-2-Methylbutanoyl-CoA. (S)-2-Methylbutanoyl-CoA + Acceptor <=> 2-Methylbut-2-enoyl-CoA + Reduced acceptor (R03172, EC 1.3.8.7). Catalysed by acyl-CoA dehydrogenase: HS1genome_0430, HS1genome_0440, HS1genome_2008.
* Phenylpropanoate <=> cis-3-(Carboxy-ethyl)-3,5-cyclo-hexadiene-1,2-diol. Phenylpropanoate + Oxygen + NADH + H+ <=> cis-3-(Carboxy-ethyl)-3,5-cyclo-hexadiene-1,2-diol + NAD+ (R06782, EC 1.14.12.19). Catalysed by 3-phenylpropionate/trans-cinnamate dioxygenase ferredoxin reductase component: HS1genome_1970.
* L-Selenocysteine <=> L-Selenocystathionine. O-Phosphorylhomoserine + L-Selenocysteine <=> L-Selenocystathionine + Orthophosphate (R04944, EC 2.5.1.48). Catalysed by cystathionine gamma-synthase: HS1genome_1309.
* Selenohomocysteine <=> L-Selenomethionine. Selenohomocysteine + 5-Methyltetrahydropteroyltri-L-glutamate <=> L-Selenomethionine + Tetrahydropteroyltri-L-glutamate (R09365, EC 2.1.1.14). Catalysed by 5-methyltetrahydropteroyltriglutamate--homocysteine methyltransferase: HS1genome_0331, HS1genome_0332.
* L-Selenomethionine <=> Selenomethionyl-tRNA(Met). ATP + L-Selenomethionine + tRNA(Met) <=> AMP + Diphosphate + Selenomethionyl-tRNA(Met) (R04773, EC 6.1.1.10). Catalysed by methionyl-tRNA synthetase: HS1genome_0166.
* L-Selenocysteine <=> L-Selenocystathionine. O-Succinyl-L-homoserine + L-Selenocysteine <=> L-Selenocystathionine + Succinate (R04946, EC 2.5.1.48). Catalysed by cystathionine gamma-synthase: HS1genome_1309.
* D-Urobilinogen <=> Bilirubin beta-diglucuronide. Bilirubin beta-diglucuronide + 2 H2O + 3 Reduced acceptor <=> D-Urobilinogen + 2 D-Glucuronate + 3 Acceptor (R04979, EC 3.2.1.31). Catalysed by beta-glucuronidase: HS1genome_1664.
* trans-3-Chloroallyl aldehyde <=> trans-3-Chloro-2-propene-1-ol. trans-3-Chloro-2-propene-1-ol + NAD+ <=> trans-3-Chloroallyl aldehyde + NADH + H+ (R05233, EC 1.1.1.1). Catalysed by alcohol dehydrogenase, propanol-preferring: HS1genome_1696, HS1genome_1845, HS1genome_2012, HS1genome_2197.
* cis-3-Chloroallyl aldehyde <=> cis-3-Chloro-2-propene-1-ol. cis-3-Chloro-2-propene-1-ol + NAD+ <=> cis-3-Chloroallyl aldehyde + NADH + H+ (R05234, EC 1.1.1.1). Catalysed by alcohol dehydrogenase, propanol-preferring: HS1genome_1696, HS1genome_1845, HS1genome_2012, HS1genome_2197.
* cis-2-Chloro-4-carboxymethylenebut-2-en-1,4-olide <=> 2-Chloromaleylacetate. cis-2-Chloro-4-carboxymethylenebut-2-en-1,4-olide + H2O <=> 2-Chloromaleylacetate (R05511, EC 3.1.1.45). Catalysed by carboxymethylenebutenolidase: HS1genome_2233.
* Cobalt-precorrin 3 <=> Cobalt-precorrin 4. Cobalt-precorrin 3 + S-Adenosyl-L-methionine <=> Cobalt-precorrin 4 + S-Adenosyl-L-homocysteine (R05809, EC 2.1.1.131). Catalysed by precorrin-3B C17-methyltransferase / cobalt-factor III methyltransferase: HS1genome_0824.
* (R)-Lipoate <=> Lipoyl-AMP. ATP + (R)-Lipoate <=> Diphosphate + Lipoyl-AMP (R07770, EC 6.3.1.20). Catalysed by lipoate---protein ligase: HS1genome_0383, HS1genome_2183, HS1genome_2184.
* 4-Fluoromuconolactone <=> 2-Maleylacetate. 4-Fluoromuconolactone + H2O <=> 2-Maleylacetate + Hydrofluoric acid (R08121, EC 3.1.1.45). Catalysed by carboxymethylenebutenolidase: HS1genome_2233.
* 2-Furoyl-CoA <=> S-(5-Hydroxy-2-furoyl)-CoA. 2-Furoyl-CoA + Acceptor + H2O <=> S-(5-Hydroxy-2-furoyl)-CoA + Reduced acceptor (R02987, EC 1.3.99.8). Catalysed by 2-furoyl-CoA dehydrogenase large subunit: HS1genome_0527.
* (R)-Lipoate <=> Enzyme N6-(lipoyl)lysine. ATP + (R)-Lipoate + [Lipoyl-carrier protein]-L-lysine <=> Protein N6-(lipoyl)lysine + AMP + Diphosphate (R11143, EC 6.3.1.20). Catalysed by lipoate---protein ligase: HS1genome_0383, HS1genome_2183, HS1genome_2184.
* (R)-Lipoate <=> Lipoylprotein. ATP + (R)-Lipoate + Glycine cleavage system H <=> Lipoylprotein + AMP + Diphosphate (R12433, EC 6.3.1.20). Catalysed by lipoate---protein ligase: HS1genome_0383, HS1genome_2183, HS1genome_2184.
* Dihydrolipoate <=> Dihydrolipoyl-AMP. ATP + Dihydrolipoate <=> Dihydrolipoyl-AMP + Diphosphate (R12434). Catalysed by lipoate---protein ligase: HS1genome_0383, HS1genome_2183, HS1genome_2184.

## Other genes on the map
* HS1genome_0631: plasma-membrane proton-efflux P-type ATPase [K01535; EC 7.1.2.1]
* HS1genome_2396: hypothetical protein [K02109]
* HS1genome_0172: hypothetical protein [K02118]
* HS1genome_0169: hypothetical protein [K02121]
* HS1genome_0167: ATP synthase subunit I [K02123]
* HS1genome_0010: ATP synthase subunit K [K02124]
* HS1genome_0604: heme/copper-type cytochrome/quinol oxidase subunit 2 [K02275; EC 7.1.1.9]
* HS1genome_0646: quinol oxidase [K16936; EC 1.8.5.2]
* HS1genome_0645: quinol oxidase [K16937; EC 1.8.5.2]
* HS1genome_1404: hypothetical protein [K24008]
* HS1genome_1391: cytochrome b6 [K24009; EC 7.1.1.4]
